Pathway: Thiamine metabolism - Chlamydia psittaci WS/RT/E30
KEGG pathway cpst00730
Organism: Chlamydia psittaci WS/RT/E30 (Prokaryotes > Bacteria > Chlamydiota > Chlamydia)
Projected from a reference pathway through KEGG orthologs, so not all of it need apply to this organism.
Class: Metabolism > Metabolism of cofactors and vitamins

Thiamine salvage pathway, HMP/HET => TMP (module M00899, partly present):
Step 1: 5-(2-Hydroxyethyl)-4-methylthiazole => 4-Methyl-5-(2-phosphooxyethyl)thiazole. ATP + 5-(2-Hydroxyethyl)-4-methylthiazole <=> ADP + 4-Methyl-5-(2-phosphooxyethyl)thiazole (R04448, EC 2.7.1.50). Catalysed by hydroxyethylthiazole kinase: B601_0231.
Step 2: New starting compound: 4-Amino-5-hydroxymethyl-2-methylpyrimidine => 4-Amino-2-methyl-5-(phosphooxymethyl)pyrimidine. Reaction R03471. No gene is listed for this step.
Step 3: 4-Amino-2-methyl-5-(phosphooxymethyl)pyrimidine => 4-Amino-5-hydroxymethyl-2-methylpyrimidine diphosphate. Reaction R04509. No gene is listed for this step.
Step 4: 4-Amino-5-hydroxymethyl-2-methylpyrimidine diphosphate + 4-Methyl-5-(2-phosphooxyethyl)thiazole => Thiamin monophosphate. 4-Amino-5-hydroxymethyl-2-methylpyrimidine diphosphate + 4-Methyl-5-(2-phosphooxyethyl)thiazole <=> Diphosphate + Thiamin monophosphate (R03223, EC 2.5.1.3). Catalysed by thiamine-phosphate pyrophosphorylase: B601_0230.

Further reactions:
* 4-Amino-5-hydroxymethyl-2-methylpyrimidine diphosphate + 2-(2-Carboxy-4-methylthiazol-5-yl)ethyl phosphate => Thiamin monophosphate. 4-Amino-5-hydroxymethyl-2-methylpyrimidine diphosphate + 2-(2-Carboxy-4-methylthiazol-5-yl)ethyl phosphate <=> Thiamin monophosphate + Diphosphate + CO2 (R10712, EC 2.5.1.3). Catalysed by thiamine-phosphate pyrophosphorylase: B601_0230.
* Thiamin diphosphate => Thiamin triphosphate. Thiamin diphosphate + ADP <=> Thiamin triphosphate + AMP (R11319, EC 2.7.4.3). Catalysed by adenylate kinase: B601_0589.
* D-Glyceraldehyde 3-phosphate + Pyruvate => 1-Deoxy-D-xylulose 5-phosphate. Pyruvate + D-Glyceraldehyde 3-phosphate <=> 1-Deoxy-D-xylulose 5-phosphate + CO2 (R05636, EC 2.2.1.7). Catalysed by 1-deoxy-D-xylulose-5-phosphate synthase: dxs (B601_0336).
* [Enzyme]-cysteine + L-Cysteine => [Enzyme]-S-sulfanylcysteine. [Enzyme]-cysteine + L-Cysteine <=> [Enzyme]-S-sulfanylcysteine + L-Alanine (R07460, EC 2.8.1.7). Catalysed by cysteine desulfurase: B601_0439, B601_0976.
